374_genome (pavan-kumar-s/community_modelling): streptomycin biosynthesis
Organism: an organism or community that the file does not name
5 reactions and 1 gene.

1. alpha-D-Glucose 1-phosphate 1,6-phosphomutase, EC 5.4.2.2, 2.7.5.1
   Glucose-1-phosphate <-> D-glucose-6-phosphate  (cytosol)
   Genes: NODE_4_154844_153360

2. D-Ribose 1,5-phosphomutase, EC 5.4.2.2, 2.7.5.1
   Ribose 1-phosphate <-> ribose-5-phosphate  (cytosol)
   Genes: NODE_4_154844_153360

3. alpha-D-Hexose 1-phosphate 1,6-phosphomutase, EC 5.4.2.2, 2.7.5.1
   alpha-D-Hexose 1-phosphate <-> alpha-D-Hexose 6-phosphate  (cytosol)
   Genes: NODE_4_154844_153360

4. alpha-D-glucose 1,6-phosphomutase, EC 5.4.2.2, 2.7.5.1
   Glucose-1-phosphate <-> beta-D-Glucose 6-phosphate  (cytosol)
   Genes: NODE_4_154844_153360

5. D-Ribose 1,5-phosphomutase, EC 5.4.2.2, 2.7.5.1
   Ribose 1-phosphate <-> alpha-D-Ribose 5-phosphate  (cytosol)
   Genes: NODE_4_154844_153360